Lysine metabolism in Escherichia coli 5412
Subsystem of AGORA2 Escherichia coli 5412, a genome-scale metabolic model of Escherichia coli 5412, version 2.01. It holds 21 reactions and 23 genes.

1. Lysine biosynthesis AAA pathway 2/AcetylCoA to Lysine (ACCOALYS2)
   N2-Acetyl-L-aminoadipyl-delta-phosphate + NADPH => N2-Acetyl-L-aminoadipate semialdehyde + NADP+ + phosphate  (cytosol)
   Genes: WP_000799956.1 or EC5412_RS05445

2. N2-(D-1-carboxylethyl)-L-lysine:NADP+ oxidoreductase (L-lysine-forming) (CELYSOR)
   H2O + Lysopine + NADP+ <=> H+ + L-lysine + NADPH + Pyruvate  (cytosol)
   Genes: EC5412_RS22805 or WP_001301911.1

3. Lysine 2,3-aminomutase (EC 5.4.3.2) (LYSAM)
   L-lysine <=> (3S)-3,6-Diaminohexanoate  (cytosol)
   Genes: EC5412_RS01440

4. lysine decarboxylase (LYSDC), EC 4.1.1.18
   H+ + L-lysine => 1,5-Diaminopentane + CO2  (cytosol)
   Genes: (WP_000978640.1 or WP_001295380.1) or EC5412_RS01515 or EC5412_RS23875

5. Cadaverine aminotranferase (DAPAT)
   1,5-Diaminopentane + 2-Oxoglutarate => L-glutamate + H2O + H+ + Piperideine  (cytosol)

6. 5-aminopentanoate:2-oxoglutarate aminotransferase (APTNAT), EC 2.6.1.48
   5-Aminopentanoate + 2-Oxoglutarate <=> L-glutamate + 5-Oxopentanoate  (cytosol)

7. succinyldiaminopimelate transaminase (SDPTA), EC 2.6.1.17
   2-Oxoglutarate + N-Succinyl-LL-2,6-diaminoheptanedioate <=> L-glutamate + N-Succinyl-2-L-amino-6-oxoheptanedioate  (cytosol)
   Genes: 1005561.3.4104_8.peg

8. glutarate-semialdehyde:NAD+ oxidoreductase (OXPTNDH), EC 1.2.1.20
   H2O + NAD+ + 5-Oxopentanoate <=> Glutarate + 2 H+ + NADH  (cytosol)

9. glutaryl-CoA synthetase (GLCOAS), EC 6.2.1.6
   ATP + CoA + Glutarate => ADP + glutaryl-CoA(5-) + phosphate  (cytosol)

10. Piperideine dehydrogenase (PPRDNDH), EC 1.5.1
   2 H2O + NAD+ + Piperideine => 5-Aminopentanoate + H+ + NADH  (cytosol)

11. Lysine racemase (LYSR)
   L-lysine <=> D-lysine  (cytosol)
   Genes: EC5412_RS10565 or EC5412_RS03095

12. D-2,6-Diaminohexanoic acid 5,6-aminomutase (DAHAM)
   D-lysine <=> 2,5-Diaminohexanoate  (cytosol)
   Genes: WP_000045277.1

13. 4-hydroxy-tetrahydrodipicolinate synthase (4HTHDS)
   L-Aspartate 4-semialdehyde + Pyruvate <=> 4-hydroxy-tetrahydrodipicolinate + H2O + H+  (cytosol)
   Genes: 1005561.3.3195.peg

14. 4-hydroxy-tetrahydrodipicolinate reductase (4HTHDR)
   4-hydroxy-tetrahydrodipicolinate + H+ + NADH <=> H2O + NAD+ + 2,3,4,5-Tetrahydrodipicolinate  (cytosol)
   Genes: 1005561.3.92.peg

15. tetrahydrodipicolinate succinylase (THDPS), EC 2.3.1.117
   H2O + Succinyl-CoA + 2,3,4,5-Tetrahydrodipicolinate => CoA + N-Succinyl-2-L-amino-6-oxoheptanedioate  (cytosol)
   Genes: 1005561.3.231.peg

16. N-acetyl-L,L-diaminopimelate deacetylase (DAPDA), EC 3.5.1.47
   H2O + N6-Acetyl-LL-2,6-diaminoheptanedioate <=> LL-2,6-Diaminoheptanedioate + Acetate  (cytosol)
   Genes: 1005561.3.4663_17.peg

17. diaminopimelate epimerase (DAPE), EC 5.1.1.7
   LL-2,6-Diaminoheptanedioate <=> meso-2,6-Diaminoheptanedioate  (cytosol)
   Genes: WP_001160654.1 or EC5412_RS03270

18. diaminopimelate decarboxylase (DAPDC), EC 4.1.1.20
   meso-2,6-Diaminoheptanedioate + H+ => CO2 + L-lysine  (cytosol)
   Genes: 1005561.3.2882_21.peg or 1005561.3.4679_22.peg

19. HMR 6975 (HMR_6975), EC 2.1.1.43
   S-Adenosyl-L-methionine + Peptidyl-L-lysine => Protein N6-Methyl-L-Lysine + S-Adenosyl-L-homocysteine  (cytosol)
   Genes: EC5412_RS11080

20. S-Adenosyl-L-Methionine:Cytochrome-C-L-Lysine N6-Methyltransferase (HMR_6976), EC 2.1.1.43
   Protein N6-Methyl-L-Lysine + S-Adenosyl-L-methionine => Protein N6,N6-dimethyl-L-lysine + S-Adenosyl-L-homocysteine  (cytosol)
   Genes: EC5412_RS11080

21. succinyl-diaminopimelate desuccinylase (SDPDS), EC 3.5.1.18
   H2O + N-Succinyl-LL-2,6-diaminoheptanedioate => LL-2,6-Diaminoheptanedioate + Succinate  (cytosol)
   Genes: 1005561.3.3188.peg